One subsystem of AGORA 1.03 Trabulsiella guamensis ATCC 49490, a genome-scale metabolic model of Trabulsiella guamensis ATCC 49490: 3 reactions and 2 genes.

reaction | equation | compartment | EC | gene rule | PMID
6-phospho-3-hexuloisomerase | D-arabino-6-Phospho-hex-3-ulose ⇌ D-Fructose 6-phosphate | cytosol | - | g.244739.CDS.3657 | -
formaldehyde dehydrogenase | hydroxymethylglutathione + NAD+ ⇌ S-formylglutathionate(1-) + H+ + NADH | cytosol | 1.1.1, 1.1.1.284 | g.244739.CDS.624 | -
S-(hydroxymethyl)glutathione:NADP+ oxidoreductase | S-(hydroxymethyl)glutathione(1-) + NADP+ ⇌ S-formylglutathionate(1-) + H+ + NADPH | cytosol | - | g.244739.CDS.624 | -

Subsystem: Methane metabolism